Metabolic pathways - Streptococcus salivarius 57.I (part 4 of 4)
KEGG pathway stf01100
Organism: Streptococcus salivarius 57.I (Prokaryotes > Bacteria > Bacilli > Streptococcus)
The steps and any description are KEGG's general ones. This genome's genes are matched to them by orthology.

[Further reactions]
dCDP <=> dCMP. ATP + dCMP <=> ADP + dCDP (R01665, EC 2.7.4.25). Catalysed by CMP/dCMP kinase: cmk.
L-Alanine <=> Pyruvate. L-Alanine + NAD+ + H2O <=> Pyruvate + Ammonia + NADH + H+ (R00396, EC 1.4.1.1). Catalysed by alanine dehydrogenase: ald (Ssal_01614).
L-Alanine <=> D-Alanine (R00401, EC 5.1.1.1). Catalysed by alanine racemase: alr (Ssal_00297).
2,3-Dihydroxytoluene <=> 2-Hydroxy-6-keto-2,4-heptadienoate. 2,3-Dihydroxytoluene + Oxygen <=> 2-Hydroxy-6-keto-2,4-heptadienoate (R04089, EC 1.13.11.2). Catalysed by catechol 2,3-dioxygenase: Ssal_00794.
Indole <=> L-Tryptophan. L-Serine + Indole <=> L-Tryptophan + H2O (R00674, EC 4.2.1.20). Catalysed by tryptophan synthase alpha chain: trpA; tryptophan synthase beta chain: trpB.
Pyridoxamine phosphate <=> Pyridoxamine. ATP + Pyridoxamine <=> ADP + Pyridoxamine phosphate (R02493, EC 2.7.1.35). Catalysed by pyridoxine kinase: pdxK.
O-Phospho-L-serine <=> L-Cysteine. O-Phospho-L-serine + Hydrogen sulfide <=> L-Cysteine + Orthophosphate (R07274, EC 2.5.1.47). Catalysed by cysteine synthase: cysK.
Thymine <=> Thymidine. Thymidine + Orthophosphate <=> Thymine + 2-Deoxy-D-ribose 1-phosphate (R01570, EC 2.4.2.2). Catalysed by pyrimidine-nucleoside phosphorylase: pdp.
Thymidine <=> dTMP. ATP + Thymidine <=> ADP + dTMP (R01567, EC 2.7.1.21). Catalysed by thymidine kinase: tdk (Ssal_00916).
Thymidine <=> dTMP. dTMP + H2O <=> Thymidine + Orthophosphate (R01569, EC 3.1.3.5, 3.1.3.-). Catalysed by 2',3'-cyclic-nucleotide 2'-phosphodiesterase / 3'-nucleotidase / 5'-nucleotidase: Ssal_01083; pyrimidine 5'-nucleotidase: Ssal_00875.
Biotin <=> Biotinyl-5'-AMP. ATP + Biotin <=> Diphosphate + Biotinyl-5'-AMP (R01074, EC 6.3.4.15). Catalysed by BirA family transcriptional regulator, biotin operon repressor / biotin---[acetyl-CoA-carboxylase] ligase: birA (Ssal_01240).
Biotinyl-5'-AMP <=> Holo-[carboxylase]. Biotinyl-5'-AMP + Apo-[carboxylase] <=> AMP + Holo-[carboxylase] (R05145, EC 6.3.4.15). Catalysed by BirA family transcriptional regulator, biotin operon repressor / biotin---[acetyl-CoA-carboxylase] ligase: birA.
Urea <=> HCO3-. Urea + 2 H2O <=> HCO3- + 2 Ammonia (R13420, EC 3.5.1.5). Catalysed by urease subunit alpha: ureC (Ssal_01900); urease subunit beta: ureB (Ssal_01901); urease subunit gamma: ureA (Ssal_01902).
HCO3- <=> CO2. HCO3- + H+ <=> CO2 + H2O (R10092, EC 4.2.1.1). Catalysed by carbonic anhydrase: cynT (Ssal_00186); carbonic anhydrase: cah (Ssal_00372).
Starch <=> Dextrin. Starch <=> Dextrin + Maltose (R02112, EC 3.2.1.1). Catalysed by alpha-amylase: amyA (Ssal_00523).
Maltodextrin <=> Maltose. Maltodextrin + H2O <=> Maltose (R11262, EC 3.2.1.1). Catalysed by alpha-amylase: amyA.
Maltose <=> D-Glucose. Amylose + n D-Glucose <=> n Maltose (R05196, EC 2.4.1.25). Catalysed by 4-alpha-glucanotransferase: malQ.
Tetrahydrobiopterin <=> 7,8-Dihydrobiopterin. Tetrahydrobiopterin + NADP+ <=> 7,8-Dihydrobiopterin + NADPH + H+ (R11765, EC 1.5.1.3). Catalysed by dihydrofolate reductase: folA.
Reduced FMN <=> FMN. Reduced FMN + NADP+ <=> FMN + NADPH + H+ (R05706, EC 1.5.1.38). Catalysed by FMN reductase (NADPH): Ssal_01208.
Propanoate <=> Propanoyl phosphate. ATP + Propanoate <=> ADP + Propanoyl phosphate (R01353, EC 2.7.2.1). Catalysed by acetate kinase: ackA.
D-Tagatose 6-phosphate <=> D-Tagatose 1,6-bisphosphate. D-Tagatose 6-phosphate + ATP <=> D-Tagatose 1,6-bisphosphate + ADP (R03236, EC 2.7.1.11). Catalysed by 6-phosphofructokinase 1: pfk.
D-Tagatose 6-phosphate <=> D-Tagatose 1,6-bisphosphate. CTP + D-Tagatose 6-phosphate <=> CDP + D-Tagatose 1,6-bisphosphate (R03237, EC 2.7.1.11). Catalysed by 6-phosphofructokinase 1: pfk.
D-Tagatose 6-phosphate <=> D-Tagatose 1,6-bisphosphate. UTP + D-Tagatose 6-phosphate <=> UDP + D-Tagatose 1,6-bisphosphate (R03238, EC 2.7.1.11). Catalysed by 6-phosphofructokinase 1: pfk.
D-Tagatose 6-phosphate <=> D-Tagatose 1,6-bisphosphate. ITP + D-Tagatose 6-phosphate <=> IDP + D-Tagatose 1,6-bisphosphate (R03239, EC 2.7.1.11). Catalysed by 6-phosphofructokinase 1: pfk.
myo-Inositol 4-phosphate <=> myo-Inositol. myo-Inositol 4-phosphate + H2O <=> myo-Inositol + Orthophosphate (R01186, EC 3.1.3.25). Catalysed by myo-inositol-1(or 4)-monophosphatase: Ssal_01099.
Glycerone <=> Glycerone phosphate. Phosphoenolpyruvate + Glycerone <=> Pyruvate + Glycerone phosphate (R01012, EC 2.7.1.121). Catalysed by phosphoenolpyruvate---glycerone phosphotransferase subunit DhaK: dhaK (Ssal_00757); phosphoenolpyruvate---glycerone phosphotransferase subunit DhaL: dhaL (Ssal_00758); phosphoenolpyruvate---glycerone phosphotransferase subunit DhaM: Ssal_00759.
Glycerone <=> Glycerol. Glycerol + NAD+ <=> Glycerone + NADH + H+ (R01034, EC 1.1.1.6). Catalysed by glycerol dehydrogenase: gldA (Ssal_00761).
3,4-Dihydroxymandelaldehyde <=> 3,4-Dihydroxyphenylethyleneglycol. 3,4-Dihydroxyphenylethyleneglycol + NAD+ <=> 3,4-Dihydroxymandelaldehyde + NADH + H+ (R04880, EC 1.1.1.1). Catalysed by acetaldehyde dehydrogenase / alcohol dehydrogenase: adhE.
3'-Phosphoadenylyl sulfate <=> Adenylyl sulfate. 3'-Phosphoadenylyl sulfate + H2O <=> Adenylyl sulfate + Orthophosphate (R00508, EC 3.1.3.7). Catalysed by bifunctional oligoribonuclease and PAP phosphatase NrnA: Ssal_00913.
Lactose <=> alpha-D-Glucose + D-Galactose. Lactose + H2O <=> alpha-D-Glucose + D-Galactose (R01678, EC 3.2.1.23). Catalysed by beta-galactosidase: lacZ (Ssal_00777).
Raffinose <=> Melibiose. Raffinose + H2O <=> Melibiose + D-Fructose (R02410, EC 3.2.1.26). Catalysed by beta-fructofuranosidase: sacA.
Stachyose <=> D-Gal alpha 1->6D-Gal alpha 1->6D-Glucose. Stachyose + H2O <=> D-Gal alpha 1->6D-Gal alpha 1->6D-Glucose + D-Fructose (R03635, EC 3.2.1.26). Catalysed by beta-fructofuranosidase: sacA.
sn-Glycerol 3-phosphate <=> Glycerone phosphate. sn-Glycerol 3-phosphate + NAD+ <=> Glycerone phosphate + NADH + H+ (R00842, EC 1.1.1.94). Catalysed by glycerol-3-phosphate dehydrogenase (NAD(P)+): gpsA (Ssal_00176).
sn-Glycerol 3-phosphate <=> Glycerone phosphate. sn-Glycerol 3-phosphate + NADP+ <=> Glycerone phosphate + NADPH + H+ (R00844, EC 1.1.1.94). Catalysed by glycerol-3-phosphate dehydrogenase (NAD(P)+): gpsA.
sn-Glycerol 3-phosphate <=> 1-Acyl-sn-glycerol 3-phosphate. Acyl phosphate + sn-Glycerol 3-phosphate <=> 1-Acyl-sn-glycerol 3-phosphate + Orthophosphate (R12241, EC 2.3.1.275). Catalysed by acyl phosphate:glycerol-3-phosphate acyltransferase: plsY (Ssal_01573).
1,2-Diacyl-sn-glycerol <=> Phosphatidate. ATP + 1,2-Diacyl-sn-glycerol <=> ADP + Phosphatidate (R02240, EC 2.7.1.107). Catalysed by diacylglycerol kinase (ATP): Ssal_00504.
Diglucosyldiacylglycerol <=> Glycerophosphoglycoglycerolipid. Phosphatidylglycerol + Diglucosyldiacylglycerol <=> 1,2-Diacyl-sn-glycerol + Glycerophosphoglycoglycerolipid (R05081, EC 2.7.8.20). Catalysed by lipoteichoic acid synthase: Ssal_01519.
1,2-Diacyl-sn-glycerol <=> 1,2-Diacyl-3-alpha-D-glucosyl-sn-glycerol. UDP-glucose + 1,2-Diacyl-sn-glycerol <=> UDP + 1,2-Diacyl-3-alpha-D-glucosyl-sn-glycerol (R10850, EC 2.4.1.337). Catalysed by 1,2-diacylglycerol 3-alpha-glucosyltransferase: ugtP (Ssal_01594).
1,2-Diacyl-3-alpha-D-glucosyl-sn-glycerol <=> alpha-Kojibiosyldiacylglycerol. UDP-glucose + 1,2-Diacyl-3-alpha-D-glucosyl-sn-glycerol <=> UDP + alpha-Kojibiosyldiacylglycerol (R05164, EC 2.4.1.208). Catalysed by 1,2-diacylglycerol-3-alpha-glucose alpha-1,2-glucosyltransferase: Ssal_01595.
alpha-Kojibiosyldiacylglycerol <=> Glycerophosphoglycoglycerolipid. Phosphatidylglycerol + alpha-Kojibiosyldiacylglycerol <=> 1,2-Diacyl-sn-glycerol + Glycerophosphoglycoglycerolipid (R10849, EC 2.7.8.20). Catalysed by lipoteichoic acid synthase: Ssal_01519.
N-Acetyl-D-glucosamine 6-phosphate <=> D-Glucosamine 6-phosphate. N-Acetyl-D-glucosamine 6-phosphate + H2O <=> D-Glucosamine 6-phosphate + Acetate (R02059, EC 3.5.1.25). Catalysed by N-acetylglucosamine-6-phosphate deacetylase: nagA (Ssal_01660).
CDP-diacylglycerol <=> Phosphatidylglycerophosphate. CDP-diacylglycerol + sn-Glycerol 3-phosphate <=> CMP + Phosphatidylglycerophosphate (R01801, EC 2.7.8.5). Catalysed by CDP-diacylglycerol---glycerol-3-phosphate 3-phosphatidyltransferase: pgsA (Ssal_00016).
Phosphatidylglycerophosphate <=> Phosphatidylglycerol. Phosphatidylglycerophosphate + H2O <=> Phosphatidylglycerol + Orthophosphate (R02029, EC 3.1.3.27). Catalysed by phosphatidylglycerophosphatase: Ssal_00414.
Cardiolipin <=> Phosphatidylglycerol. 2 Phosphatidylglycerol <=> Cardiolipin + Glycerol (R07390, EC 2.7.8.-). Catalysed by cardiolipin synthase A/B: cls (Ssal_00878), cls (Ssal_00880).
D-Glucose 6-phosphate <=> D-Glucose. ATP + D-Glucose <=> ADP + D-Glucose 6-phosphate (R00299, EC 2.7.1.2). Catalysed by glucokinase: glk.
D-Glucose 6-phosphate <=> D-Fructose 6-phosphate (R00771, EC 5.3.1.9). Catalysed by glucose-6-phosphate isomerase: gpi.
Lactosylceramide <=> Glucosylceramide. Lactosylceramide + H2O <=> Glucosylceramide + D-Galactose (R03355, EC 3.2.1.23). Catalysed by beta-galactosidase: lacZ.
Cys-Gly <=> Glycine + L-Cysteine. Cys-Gly + H2O <=> L-Cysteine + Glycine (R00899, EC 3.4.11.2). Catalysed by aminopeptidase N: pepN (Ssal_01107).
R-S-Cysteinylglycine <=> S-Substituted L-cysteine. R-S-Cysteinylglycine + H2O <=> S-Substituted L-cysteine + Glycine (R04951, EC 3.4.11.2). Catalysed by aminopeptidase N: pepN.
Glutathione disulfide <=> Glutathione. 2 Glutathione + NADP+ <=> Glutathione disulfide + NADPH + H+ (R00115, EC 1.8.1.7). Catalysed by glutathione reductase (NADPH): gsr (Ssal_01790).
Glutathione disulfide <=> Glutathione. Hydrogen peroxide + 2 Glutathione <=> Glutathione disulfide + 2 H2O (R00274, EC 1.11.1.9). Catalysed by glutathione peroxidase: Ssal_00811.
L-Asparagine <=> L-Aspartate. ATP + L-Aspartate + Ammonia <=> AMP + Diphosphate + L-Asparagine (R00483, EC 6.3.1.1). Catalysed by aspartate--ammonia ligase: asnA (Ssal_01812).
L-Asparagine <=> L-Aspartate. L-Asparagine + H2O <=> L-Aspartate + Ammonia (R00485, EC 3.5.1.1). Catalysed by L-asparaginase: ansA (Ssal_00308).
ITP <=> IMP. ITP + H2O <=> IMP + Diphosphate (R00720, EC 3.6.1.66). Catalysed by XTP/dITP diphosphohydrolase: Ssal_01921.
ITP <=> IDP. ATP + IDP <=> ADP + ITP (R00722, EC 2.7.4.6). Catalysed by nucleoside-diphosphate kinase: ndk.
Ethanol <=> Acetaldehyde. Ethanol + NAD+ <=> Acetaldehyde + NADH + H+ (R00754, EC 1.1.1.1). Catalysed by acetaldehyde dehydrogenase / alcohol dehydrogenase: adhE.
ADP-ribose <=> D-Ribose 5-phosphate. ADP-ribose + H2O <=> AMP + D-Ribose 5-phosphate (R01054, EC 3.6.1.13, 3.6.1.-). Catalysed by ADP-ribose diphosphatase: nudF (Ssal_01599).
Butanal <=> Butanoyl-CoA. Butanal + CoA + NAD+ <=> Butanoyl-CoA + NADH + H+ (R01172, EC 1.2.1.10). Catalysed by acetaldehyde dehydrogenase / alcohol dehydrogenase: adhE.
O-Acetyl-L-homoserine <=> L-Homocysteine. O-Acetyl-L-homoserine + Hydrogen sulfide <=> L-Homocysteine + Acetate (R01287, EC 2.5.1.49). Catalysed by O-acetylhomoserine (thiol)-lyase: Ssal_01089.
L-Asparagine <=> 2-Oxosuccinamate. L-Asparagine + 2-Oxo acid <=> 2-Oxosuccinamate + L-Amino acid (R01346, EC 2.6.1.14). Catalysed by asparagine---oxo-acid transaminase: Ssal_00959.
2-Oxosuccinamate <=> Oxaloacetate. 2-Oxosuccinamate + H2O <=> Oxaloacetate + Ammonia (R00348, EC 3.5.1.3). Catalysed by omega-amidase: mtnU.
Deoxycytidine <=> dCMP. dCMP + H2O <=> Deoxycytidine + Orthophosphate (R01664, EC 3.1.3.5, 3.1.3.-). Catalysed by 2',3'-cyclic-nucleotide 2'-phosphodiesterase / 3'-nucleotidase / 5'-nucleotidase: Ssal_01083; pyrimidine 5'-nucleotidase: Ssal_00875.
(R)-S-Lactoylglutathione <=> (R)-Lactate. (R)-S-Lactoylglutathione + H2O <=> Glutathione + (R)-Lactate (R01736, EC 3.1.2.6). Catalysed by hydroxyacylglutathione hydrolase: Ssal_00954.
O-Acetyl-L-homoserine <=> L-Homoserine. Acetyl-CoA + L-Homoserine <=> CoA + O-Acetyl-L-homoserine (R01776, EC 2.3.1.31). Catalysed by homoserine O-succinyltransferase/O-acetyltransferase: metA.
O-Acetyl-L-homoserine <=> L-Homocysteine. O-Acetyl-L-homoserine + Thiosulfate + Thioredoxin + H+ <=> L-Homocysteine + Sulfite + Thioredoxin disulfide + Acetate (R02026). Catalysed by cystathionine gamma-synthase: metB; O-acetylhomoserine (thiol)-lyase: Ssal_01089.
(S)-Lactaldehyde <=> Methylglyoxal. (S)-Lactaldehyde + NAD+ <=> Methylglyoxal + NADH + H+ (R10715, EC 1.1.1.6). Catalysed by glycerol dehydrogenase: gldA.
Nicotinamide-beta-riboside <=> Nicotinamide. Nicotinamide-beta-riboside + Orthophosphate <=> Nicotinamide + alpha-D-Ribose 1-phosphate (R02294, EC 2.4.2.1). Catalysed by purine-nucleoside phosphorylase: punA; purine-nucleoside phosphorylase: deoD.
Nicotinamide-beta-riboside <=> Nicotinamide D-ribonucleotide. Nicotinamide D-ribonucleotide + H2O <=> Nicotinamide-beta-riboside + Orthophosphate (R02323, EC 3.1.3.5). Catalysed by 2',3'-cyclic-nucleotide 2'-phosphodiesterase / 3'-nucleotidase / 5'-nucleotidase: Ssal_01083.
Nicotinamide D-ribonucleotide <=> NAD+. ATP + Nicotinamide D-ribonucleotide <=> Diphosphate + NAD+ (R00137, EC 2.7.7.1, 2.7.7.18). Catalysed by nicotinate-nucleotide adenylyltransferase: nadD; HTH-type transcriptional regulator, transcriptional repressor of NAD biosynthesis genes: Ssal_01769.
Nicotinamide-beta-riboside <=> Nicotinamide D-ribonucleotide. ATP + Nicotinamide-beta-riboside <=> ADP + Nicotinamide D-ribonucleotide (R02324, EC 2.7.1.22). Catalysed by HTH-type transcriptional regulator, transcriptional repressor of NAD biosynthesis genes: Ssal_01769.
Deoxycytidine <=> Deoxyuridine. Deoxycytidine + H2O <=> Deoxyuridine + Ammonia (R02485, EC 3.5.4.5). Catalysed by cytidine deaminase: cdd.
Deoxyuridine <=> dUMP. ATP + Deoxyuridine <=> ADP + dUMP (R02099, EC 2.7.1.21). Catalysed by thymidine kinase: tdk.
Deoxyuridine <=> dUMP. dUMP + H2O <=> Deoxyuridine + Orthophosphate (R02102, EC 3.1.3.5, 3.1.3.-). Catalysed by 2',3'-cyclic-nucleotide 2'-phosphodiesterase / 3'-nucleotidase / 5'-nucleotidase: Ssal_01083; pyrimidine 5'-nucleotidase: Ssal_00875.
Deoxyuridine <=> Uracil. Deoxyuridine + Orthophosphate <=> Uracil + 2-Deoxy-D-ribose 1-phosphate (R02484, EC 2.4.2.2, 2.4.2.1). Catalysed by pyrimidine-nucleoside phosphorylase: pdp; purine-nucleoside phosphorylase: punA; purine-nucleoside phosphorylase: deoD.
(R)-S-Lactoylglutathione <=> Methylglyoxal. (R)-S-Lactoylglutathione <=> Glutathione + Methylglyoxal (R02530, EC 4.4.1.5). Catalysed by lactoylglutathione lyase: gloA (Ssal_00535).
beta-D-Fructose 6-phosphate <=> alpha-D-Glucose 6-phosphate. alpha-D-Glucose 6-phosphate <=> beta-D-Fructose 6-phosphate (R02740, EC 5.3.1.9). Catalysed by glucose-6-phosphate isomerase: gpi.
2-Deoxy-D-ribose 1-phosphate <=> 2-Deoxy-D-ribose 5-phosphate (R02749, EC 5.4.2.7). Catalysed by phosphopentomutase: deoB.
2-Deoxy-D-ribose 5-phosphate <=> D-Glyceraldehyde 3-phosphate. 2-Deoxy-D-ribose 5-phosphate <=> D-Glyceraldehyde 3-phosphate + Acetaldehyde (R01066, EC 4.1.2.4). Catalysed by deoxyribose-phosphate aldolase: deoC (Ssal_00948).
3-Oxoacyl-[acyl-carrier protein] <=> (3R)-3-Hydroxyacyl-[acyl-carrier protein]. (3R)-3-Hydroxyacyl-[acyl-carrier protein] + NADP+ <=> 3-Oxoacyl-[acyl-carrier protein] + NADPH + H+ (R02767, EC 1.1.1.100). Catalysed by 3-oxoacyl-[acyl-carrier protein] reductase: fabG.
(3R)-3-Hydroxyacyl-[acyl-carrier protein] <=> trans-2,3-Dehydroacyl-[acyl-carrier protein]. (3R)-3-Hydroxyacyl-[acyl-carrier protein] <=> trans-2,3-Dehydroacyl-[acyl-carrier protein] + H2O (R10208, EC 4.2.1.59). Catalysed by 3-hydroxyacyl-[acyl-carrier-protein] dehydratase: fabZ.
UDP-N-acetylmuramoyl-L-alanine <=> UDP-N-acetylmuramoyl-L-alanyl-D-glutamate. ATP + UDP-N-acetylmuramoyl-L-alanine + D-Glutamate <=> ADP + Orthophosphate + UDP-N-acetylmuramoyl-L-alanyl-D-glutamate (R02783, EC 6.3.2.9). Catalysed by UDP-N-acetylmuramoylalanine--D-glutamate ligase: murD (Ssal_01380).
UDP-N-acetylmuramoyl-L-alanyl-D-glutamate <=> UDP-N-acetylmuramoyl-L-alanyl-gamma-D-glutamyl-L-lysine. ATP + UDP-N-acetylmuramoyl-L-alanyl-D-glutamate + L-Lysine <=> ADP + Orthophosphate + UDP-N-acetylmuramoyl-L-alanyl-gamma-D-glutamyl-L-lysine (R02786, EC 6.3.2.7). Catalysed by UDP-N-acetylmuramoyl-L-alanyl-D-glutamate-L-lysine ligase: murE (Ssal_01844).
UDP-N-acetylmuramoyl-L-alanyl-gamma-D-glutamyl-L-lysine <=> UDPMurNAc(oyl-L-Ala-D-gamma-Glu-L-Lys-D-Ala-D-Ala). ATP + UDP-N-acetylmuramoyl-L-alanyl-gamma-D-glutamyl-L-lysine + D-Alanyl-D-alanine <=> ADP + Orthophosphate + UDPMurNAc(oyl-L-Ala-D-gamma-Glu-L-Lys-D-Ala-D-Ala) (R04573, EC 6.3.2.10). Catalysed by UDP-N-acetylmuramoyl-tripeptide--D-alanyl-D-alanine ligase: murF.
UDPMurNAc(oyl-L-Ala-D-gamma-Glu-L-Lys-D-Ala-D-Ala) <=> MurAc(oyl-L-Ala-D-gamma-Glu-L-Lys-D-Ala-D-Ala)-diphospho-undecaprenol. UDPMurNAc(oyl-L-Ala-D-gamma-Glu-L-Lys-D-Ala-D-Ala) + di-trans,poly-cis-Undecaprenyl phosphate <=> UMP + MurAc(oyl-L-Ala-D-gamma-Glu-L-Lys-D-Ala-D-Ala)-diphospho-undecaprenol (R05629, EC 2.7.8.13). Catalysed by phospho-N-acetylmuramoyl-pentapeptide-transferase: mraY.
MurAc(oyl-L-Ala-D-gamma-Glu-L-Lys-D-Ala-D-Ala)-diphospho-undecaprenol <=> Undecaprenyl-diphospho-N-acetylmuramoyl-(N-acetylglucosamine)-L-alanyl-gamma-D-glutamyl-L-lysyl-D-alanyl-D-alanine. MurAc(oyl-L-Ala-D-gamma-Glu-L-Lys-D-Ala-D-Ala)-diphospho-undecaprenol + UDP-N-acetyl-alpha-D-glucosamine <=> Undecaprenyl-diphospho-N-acetylmuramoyl-(N-acetylglucosamine)-L-alanyl-gamma-D-glutamyl-L-lysyl-D-alanyl-D-alanine + UDP (R05662, EC 2.4.1.227). Catalysed by UDP-N-acetylglucosamine--N-acetylmuramyl-(pentapeptide) pyrophosphoryl-undecaprenol N-acetylglucosamine transferase: murG.
Undecaprenyl-diphospho-N-acetylmuramoyl-(N-acetylglucosamine)-L-alanyl-gamma-D-glutamyl-L-lysyl-D-alanyl-D-alanine <=> Undecaprenyl-diphospho-N-acetylmuramoyl-(N-acetylglucosamine)-L-alanyl-D-isoglutaminyl-L-lysyl-D-alanyl-D-alanine. ATP + Undecaprenyl-diphospho-N-acetylmuramoyl-(N-acetylglucosamine)-L-alanyl-gamma-D-glutamyl-L-lysyl-D-alanyl-D-alanine + Ammonia <=> ADP + Orthophosphate + Undecaprenyl-diphospho-N-acetylmuramoyl-(N-acetylglucosamine)-L-alanyl-D-isoglutaminyl-L-lysyl-D-alanyl-D-alanine (R05030, EC 6.3.5.13). Catalysed by lipid II isoglutaminyl synthase (glutamine-hydrolysing): Ssal_01350; lipid II isoglutaminyl synthase (glutamine-hydrolysing): murE (Ssal_01349).
Undecaprenyl-diphospho-N-acetylmuramoyl-(N-acetylglucosamine)-L-alanyl-gamma-D-glutamyl-L-lysyl-D-alanyl-D-alanine <=> Undecaprenyl-diphospho-N-acetylmuramoyl-(N-acetylglucosamine)-L-alanyl-gamma-D-glutamyl-L-lysyl-(L-alanyl)-D-alanyl-D-alanine. L-Alanyl-tRNA + Undecaprenyl-diphospho-N-acetylmuramoyl-(N-acetylglucosamine)-L-alanyl-gamma-D-glutamyl-L-lysyl-D-alanyl-D-alanine <=> tRNA(Ala) + Undecaprenyl-diphospho-N-acetylmuramoyl-(N-acetylglucosamine)-L-alanyl-gamma-D-glutamyl-L-lysyl-(L-alanyl)-D-alanyl-D-alanine (R08779, EC 2.3.2.10). Catalysed by serine/alanine adding enzyme: murM (Ssal_01216).
Undecaprenyl-diphospho-N-acetylmuramoyl-(N-acetylglucosamine)-L-alanyl-gamma-D-glutamyl-L-lysyl-(L-alanyl)-D-alanyl-D-alanine <=> Undecaprenyl-diphospho-N-acetylmuramoyl-(N-acetylglucosamine)-L-alanyl-gamma-D-glutamyl-L-lysyl-(L-alanyl-L-alanyl)-D-alanyl-D-alanine. L-Alanyl-tRNA + Undecaprenyl-diphospho-N-acetylmuramoyl-(N-acetylglucosamine)-L-alanyl-gamma-D-glutamyl-L-lysyl-(L-alanyl)-D-alanyl-D-alanine <=> tRNA(Ala) + Undecaprenyl-diphospho-N-acetylmuramoyl-(N-acetylglucosamine)-L-alanyl-gamma-D-glutamyl-L-lysyl-(L-alanyl-L-alanyl)-D-alanyl-D-alanine (R08780, EC 2.3.2.-). Catalysed by alanine adding enzyme: murN (Ssal_01687).
XTP <=> Xanthosine 5'-phosphate. XTP + H2O <=> Xanthosine 5'-phosphate + Diphosphate (R02720, EC 3.6.1.66). Catalysed by XTP/dITP diphosphohydrolase: Ssal_01921.
Pantetheine <=> Pantetheine 4'-phosphate. ATP + Pantetheine <=> ADP + Pantetheine 4'-phosphate (R02971, EC 2.7.1.33). Catalysed by type I pantothenate kinase: coaA.
3-Mercaptolactate <=> Mercaptopyruvate. 3-Mercaptolactate + NAD+ <=> Mercaptopyruvate + NADH + H+ (R03104, EC 1.1.1.27). Catalysed by L-lactate dehydrogenase: ldh, Ssal_01511.
UDP-N-acetylmuramoyl-L-alanine <=> UDP-N-acetylmuramate. ATP + UDP-N-acetylmuramate + L-Alanine <=> ADP + Orthophosphate + UDP-N-acetylmuramoyl-L-alanine (R03193, EC 6.3.2.8). Catalysed by UDP-N-acetylmuramate--alanine ligase: murC (Ssal_01936).
O-Acetyl-L-homoserine <=> L-Cystathionine. O-Acetyl-L-homoserine + L-Cysteine <=> L-Cystathionine + Acetate (R03217, EC 2.5.1.48). Catalysed by cystathionine gamma-synthase: metB.
2',3'-Cyclic AMP <=> 3'-AMP. 2',3'-Cyclic AMP + H2O <=> 3'-AMP (R03537, EC 3.1.4.16). Catalysed by 2',3'-cyclic-nucleotide 2'-phosphodiesterase / 3'-nucleotidase: cpdB (Ssal_02030); 2',3'-cyclic-nucleotide 2'-phosphodiesterase / 3'-nucleotidase / 5'-nucleotidase: Ssal_01083.
3'-AMP <=> Adenosine. 3'-AMP + H2O <=> Adenosine + Orthophosphate (R01562, EC 3.1.3.6). Catalysed by 2',3'-cyclic-nucleotide 2'-phosphodiesterase / 3'-nucleotidase: cpdB; 2',3'-cyclic-nucleotide 2'-phosphodiesterase / 3'-nucleotidase / 5'-nucleotidase: Ssal_01083.
2',3'-Cyclic UMP <=> 3'-UMP. 2',3'-Cyclic UMP + H2O <=> 3'-UMP (R03538, EC 3.1.4.16). Catalysed by 2',3'-cyclic-nucleotide 2'-phosphodiesterase / 3'-nucleotidase: cpdB; 2',3'-cyclic-nucleotide 2'-phosphodiesterase / 3'-nucleotidase / 5'-nucleotidase: Ssal_01083.
3'-UMP <=> Uridine. 3'-UMP + H2O <=> Uridine + Orthophosphate (R01877, EC 3.1.3.6). Catalysed by 2',3'-cyclic-nucleotide 2'-phosphodiesterase / 3'-nucleotidase: cpdB; 2',3'-cyclic-nucleotide 2'-phosphodiesterase / 3'-nucleotidase / 5'-nucleotidase: Ssal_01083.
Carbamate <=> Carbamoyl phosphate. ATP + Carbamate <=> ADP + Carbamoyl phosphate (R01395, EC 6.3.5.5). Catalysed by carbamoyl-phosphate synthase large subunit: carB; carbamoyl-phosphate synthase small subunit: carA.
L-Selenocysteine <=> L-Alanine + Hydrogen selenide. L-Selenocysteine + Reduced acceptor <=> Hydrogen selenide + L-Alanine + Acceptor (R03599, EC 4.4.1.16). Catalysed by cysteine desulfurase / selenocysteine lyase: sufS (Ssal_02008).
Phylloquinone <=> Phylloquinol. Phylloquinone + NADH + H+ <=> Phylloquinol + NAD+ (R03816, EC 1.6.5.2). Catalysed by NAD(P)H dehydrogenase (quinone): Ssal_00204.
Glutaminyl-tRNA <=> L-Glutamyl-tRNA(Gln). Glutaminyl-tRNA + L-Glutamate + Orthophosphate + ADP <=> L-Glutamyl-tRNA(Gln) + L-Glutamine + ATP + H2O (R03905, EC 6.3.5.7). Catalysed by aspartyl-tRNA(Asn)/glutamyl-tRNA(Gln) amidotransferase subunit A: gatA (Ssal_00410); aspartyl-tRNA(Asn)/glutamyl-tRNA(Gln) amidotransferase subunit B: gatB (Ssal_00411); aspartyl-tRNA(Asn)/glutamyl-tRNA(Gln) amidotransferase subunit C: gatC (Ssal_00409).
L-Glutamyl-tRNA(Gln) <=> L-Glutamate. ATP + L-Glutamate + tRNA(Gln) <=> AMP + Diphosphate + L-Glutamyl-tRNA(Gln) (R03651, EC 6.1.1.24). Catalysed by nondiscriminating glutamyl-tRNA synthetase: gltX1.
2',3'-Cyclic CMP <=> 3'-CMP. 2',3'-Cyclic CMP + H2O <=> 3'-CMP (R03929, EC 3.1.4.16). Catalysed by 2',3'-cyclic-nucleotide 2'-phosphodiesterase / 3'-nucleotidase: cpdB; 2',3'-cyclic-nucleotide 2'-phosphodiesterase / 3'-nucleotidase / 5'-nucleotidase: Ssal_01083.
3'-CMP <=> Cytidine. 3'-CMP + H2O <=> Cytidine + Orthophosphate (R02370, EC 3.1.3.6). Catalysed by 2',3'-cyclic-nucleotide 2'-phosphodiesterase / 3'-nucleotidase: cpdB; 2',3'-cyclic-nucleotide 2'-phosphodiesterase / 3'-nucleotidase / 5'-nucleotidase: Ssal_01083.
L-Selenocysteine <=> L-Selenocystathionine. O-Phosphorylhomoserine + L-Selenocysteine <=> L-Selenocystathionine + Orthophosphate (R04944, EC 2.5.1.48). Catalysed by cystathionine gamma-synthase: metB.
L-Selenocystathionine <=> Selenohomocysteine. L-Selenocystathionine + H2O <=> Selenohomocysteine + Ammonia + Pyruvate (R04941, EC 4.4.1.13). Catalysed by cysteine-S-conjugate beta-lyase: malY.
Selenohomocysteine <=> L-Selenomethionine. Selenohomocysteine + 5-Methyltetrahydropteroyltri-L-glutamate <=> L-Selenomethionine + Tetrahydropteroyltri-L-glutamate (R09365, EC 2.1.1.14). Catalysed by 5-methyltetrahydropteroyltriglutamate--homocysteine methyltransferase: metE.
L-Selenomethionine <=> Selenomethionyl-tRNA(Met). ATP + L-Selenomethionine + tRNA(Met) <=> AMP + Diphosphate + Selenomethionyl-tRNA(Met) (R04773, EC 6.1.1.10). Catalysed by methionyl-tRNA synthetase: metG (Ssal_01745).
L-Selenocysteine <=> L-Selenocystathionine. O-Succinyl-L-homoserine + L-Selenocysteine <=> L-Selenocystathionine + Succinate (R04946, EC 2.5.1.48). Catalysed by cystathionine gamma-synthase: metB.
2',3'-Cyclic GMP <=> Guanosine 3'-phosphate. 2',3'-Cyclic GMP + H2O <=> Guanosine 3'-phosphate (R05135, EC 3.1.4.16). Catalysed by 2',3'-cyclic-nucleotide 2'-phosphodiesterase / 3'-nucleotidase: cpdB; 2',3'-cyclic-nucleotide 2'-phosphodiesterase / 3'-nucleotidase / 5'-nucleotidase: Ssal_01083.
Guanosine 3'-phosphate <=> Guanosine. Guanosine 3'-phosphate + H2O <=> Guanosine + Orthophosphate (R02148, EC 3.1.3.6). Catalysed by 2',3'-cyclic-nucleotide 2'-phosphodiesterase / 3'-nucleotidase: cpdB; 2',3'-cyclic-nucleotide 2'-phosphodiesterase / 3'-nucleotidase / 5'-nucleotidase: Ssal_01083.
trans-3-Chloroallyl aldehyde <=> trans-3-Chloro-2-propene-1-ol. trans-3-Chloro-2-propene-1-ol + NAD+ <=> trans-3-Chloroallyl aldehyde + NADH + H+ (R05233, EC 1.1.1.1). Catalysed by acetaldehyde dehydrogenase / alcohol dehydrogenase: adhE.
cis-3-Chloroallyl aldehyde <=> cis-3-Chloro-2-propene-1-ol. cis-3-Chloro-2-propene-1-ol + NAD+ <=> cis-3-Chloroallyl aldehyde + NADH + H+ (R05234, EC 1.1.1.1). Catalysed by acetaldehyde dehydrogenase / alcohol dehydrogenase: adhE.
4-Chlorocatechol <=> 5-Chloro-2-hydroxymuconic semialdehyde. 4-Chlorocatechol + Oxygen <=> 5-Chloro-2-hydroxymuconic semialdehyde (R05406, EC 1.13.11.2). Catalysed by catechol 2,3-dioxygenase: Ssal_00794.
(R)-Lipoate <=> Lipoyl-AMP. ATP + (R)-Lipoate <=> Diphosphate + Lipoyl-AMP (R07770, EC 6.3.1.20). Catalysed by lipoate---protein ligase: lplA.
scyllo-Inositol <=> 2,4,6/3,5-Pentahydroxycyclohexanone. scyllo-Inositol + NADP+ <=> 2,4,6/3,5-Pentahydroxycyclohexanone + NADPH + H+ (R09954, EC 1.1.1.-). Catalysed by scyllo-inositol 2-dehydrogenase (NADP+): Ssal_01560.
Maltose 6'-phosphate <=> Maltose. Maltose 6'-phosphate + H2O <=> Maltose + Orthophosphate (R10486, EC 3.1.3.90). Catalysed by maltose 6'-phosphate phosphatase: Ssal_01988.
Propane-1,2-diol <=> Hydroxyacetone. Propane-1,2-diol + NAD+ <=> Hydroxyacetone + NADH + H+ (R10717, EC 1.1.1.6). Catalysed by glycerol dehydrogenase: gldA.
L-Allothreonine <=> L-2-Amino-3-oxobutanoic acid. L-Allothreonine + NADP+ <=> L-2-Amino-3-oxobutanoic acid + NADPH + H+ (R10851, EC 1.1.1.381). Catalysed by 3-hydroxy acid dehydrogenase / malonic semialdehyde reductase: Ssal_01416.
(S)-2-Aminobutanoate <=> 2-Oxobutanoate. (S)-2-Aminobutanoate + 2-Oxoglutarate <=> 2-Oxobutanoate + L-Glutamate (R10991, EC 2.6.1.42). Catalysed by branched-chain amino acid aminotransferase: ilvE.
(R)-Lipoate <=> Enzyme N6-(lipoyl)lysine. ATP + (R)-Lipoate + [Lipoyl-carrier protein]-L-lysine <=> Protein N6-(lipoyl)lysine + AMP + Diphosphate (R11143, EC 6.3.1.20). Catalysed by lipoate---protein ligase: lplA.
Dextran <=> Isomaltose (R11309, EC 3.2.1.11). Catalysed by dextranase: Ssal_02025.
Acyl-[acyl-carrier protein] <=> Acyl phosphate. Acyl-[acyl-carrier protein] + Orthophosphate <=> Acyl phosphate + Acyl-carrier protein (R12240, EC 2.3.1.274). Catalysed by phosphate acyltransferase: plsX (Ssal_02143).
(R)-Lipoate <=> Lipoylprotein. ATP + (R)-Lipoate + Glycine cleavage system H <=> Lipoylprotein + AMP + Diphosphate (R12433, EC 6.3.1.20). Catalysed by lipoate---protein ligase: lplA.
Dihydrolipoate <=> Dihydrolipoyl-AMP. ATP + Dihydrolipoate <=> Dihydrolipoyl-AMP + Diphosphate (R12434). Catalysed by lipoate---protein ligase: lplA.
Acyl-[acyl-carrier protein] + Malonyl-[acyl-carrier protein] <=> 3-Oxoacyl-[acyl-carrier protein] + CO2 + Acyl-carrier protein (R02768, EC 2.3.1.179). Catalysed by 3-oxoacyl-[acyl-carrier-protein] synthase II: fabF.

[Other genes on the map]
pbp2B (Ssal_01544): cell division protein FtsI/penicillin-binding protein 2 [K00687]
Ssal_01685: ATP synthase F0, A subunit [K02108]
Ssal_01684: ATP synthase F0, B subunit [K02109]
Ssal_01686: F0F1 ATP synthase subunit C [K02110]
Ssal_01682: ATP synthase F1, alpha subunit [K02111; EC 7.1.2.2, 7.2.2.1]
Ssal_01680: ATP synthase F1, beta subunit [K02112; EC 7.1.2.2, 7.2.2.1]
Ssal_01683: ATP synthase F1, delta subunit [K02113]
Ssal_01679: ATP synthase F1, epsilon subunit [K02114]
Ssal_01681: ATP synthase F1, gamma subunit [K02115]
nagB (Ssal_01624): glucosamine-6-phosphate deaminase [K02564; EC 3.5.99.6]
pbp (Ssal_00136): penicillin-binding protein 1B [K03693]
mrcA (Ssal_01944): penicillin-binding protein 1A/1B [K05366; EC 2.4.99.28, 3.4.16.4]
dacC (Ssal_02092): D-alanyl-D-alanine carboxypeptidase [K07258; EC 3.4.16.4]
dacC (Ssal_02093): D-alanyl-D-alanine carboxypeptidase DacA [K07258; EC 3.4.16.4]
Ssal_01703: Gram-positive signal peptide protein, YSIRK family [K07260; EC 3.4.17.14]
Ssal_01709: surface antigen [K07260; EC 3.4.17.14]
vanY (Ssal_02058): D-alanyl-D-alanine-carboxypeptidase [K07260; EC 3.4.17.14]
mtnE (Ssal_01700): aminotransferase, class I/II [K08969; EC 2.6.1.117]
pbp2A (Ssal_01969): penicillin-binding protein 2A [K12555; EC 2.4.99.28, 3.4.16.4]
pbp2X (Ssal_00340): penicillin binding protein 2X [K12556]

[Modules complete in this genome]
Valine/isoleucine biosynthesis, pyruvate => valine / 2-oxobutanoate => isoleucine (M00019)
Serine biosynthesis, glycerate-3P => serine (M00020)
Cysteine biosynthesis, serine => cysteine (M00021)
Tryptophan biosynthesis, chorismate => tryptophan (M00023)
C10-C20 isoprenoid biosynthesis, bacteria (M00364)
Histidine biosynthesis, PRPP => histidine (M00026)
Ornithine biosynthesis, glutamate => ornithine (M00028)
De novo purine biosynthesis, PRPP + glutamine => IMP (M00048)
Adenine ribonucleotide biosynthesis, IMP => ADP,ATP (M00049)
Guanine ribonucleotide biosynthesis, IMP => GDP,GTP (M00050)
Pyrimidine ribonucleotide biosynthesis, UMP => UDP/UTP,CDP/CTP (M00052)
Deoxyribonucleotide biosynthesis, ADP/GDP/CDP/UDP => dATP/dGTP/dCTP/dUTP (M00053)
C1-unit interconversion, prokaryotes (M00140)
Citrate cycle, first carbon oxidation, oxaloacetate => 2-oxoglutarate (M00010)
Glycolysis, core module involving three-carbon compounds (M00002)
PRPP biosynthesis, ribose-5P => PRPP (M00005)
Glycolysis (Embden-Meyerhof pathway), glucose => pyruvate (M00001)
Pentose phosphate pathway, non-oxidative phase, fructose-6P => ribose-5P (M00007)
Proline biosynthesis, glutamate => proline (M00015)
Methionine biosynthesis, aspartate => homoserine => methionine (M00017)
Threonine biosynthesis, aspartate => homoserine => threonine (M00018)
Coenzyme A biosynthesis, pantothenate => CoA (M00120)
UDP-Glc biosynthesis, Glc => UDP-Glc (M00549)
Galactose degradation, Leloir pathway, galactose => alpha-D-glucose-1P (M00632)
UDP-Gal biosynthesis, Gal => UDP-Gal (M00554)
Isoleucine biosynthesis, threonine => 2-oxobutanoate => isoleucine (M00570)
F-type ATPase, prokaryotes and chloroplasts (M00157)
Phosphate acetyltransferase-acetate kinase pathway, acetyl-CoA => acetate (M00579)
Leucine biosynthesis, 2-oxoisovalerate => 2-oxoisocaproate (M00432)
Fatty acid biosynthesis, initiation (M00082)
Fatty acid biosynthesis, elongation (M00083)
Pyruvate oxidation, pyruvate => acetyl-CoA (M00307)
Arginine biosynthesis, ornithine => arginine (M00844)
Glycogen degradation, glycogen => glucose-6P (M00855)
dTDP-L-Rha biosynthesis, Glc-1P => dTDP-L-Rha (M00793)
Glycogen biosynthesis, glucose-1P => glycogen/starch (M00854)
Pyrimidine deoxyribonucleotide biosynthesis, UDP => dTTP (M00938)
UDP-GlcNAc biosynthesis, prokaryotes, Fru-6P => UDP-GlcNAc (M00909)
Pyridoxal phosphate biosynthesis, R5P + glyceraldehyde-3P + glutamine => pyridoxal-P (M00916)
UDP-MurNAc biosynthesis, Fru-6P => UDP-MurNAc (M00995)
PreQ1 biosynthesis, GTP => 7-Aminomethyl-7-deazaguanine (M00988)
